One subsystem of AGORA2 Klebsiella pneumoniae VAKPC276, a genome-scale metabolic model of Klebsiella pneumoniae VAKPC276, version 2.01: 474 reactions (part 1 of 2).
Reactions are grouped by the subsystem they have in other AGORA2 strains.

1. (S)-propane-1,2-diol diffusion extracellular to periplasm
   (S)-propane-1,2-diol [extracellular] <=> (S)-propane-1,2-diol [periplasm]

2. S-Propane-1,2-diol facilitated transport, periplasmatic
   (S)-propane-1,2-diol [periplasm] <=> (S)-propane-1,2-diol [cytoplasm]

3. Propane-1,3-diol diffusion extracellular to periplasm
   Propane-1,3-diol [extracellular] <=> Propane-1,3-diol [periplasm]

4. 1,3-propanediol transporter via diffusion, periplasmatic
   Propane-1,3-diol [periplasm] <=> Propane-1,3-diol [cytoplasm]

5. 1,5-Diaminopentane diffusion extracellular to periplasm
   1,5-Diaminopentane [extracellular] <=> 1,5-Diaminopentane [periplasm]

6. Lysine/Cadaverine antiporter, periplasmatic
   1,5-Diaminopentane [cytoplasm] + H+ [periplasm] + L-lysine [periplasm] <=> 1,5-Diaminopentane [periplasm] + H+ [cytoplasm] + L-lysine [cytoplasm]

7. L-lysine reversible transport via proton symport, periplasmatic
   H+ [periplasm] + L-lysine [periplasm] <=> H+ [cytoplasm] + L-lysine [cytoplasm]

8. L-lysine transport out via proton antiport (cytoplasm to extracellular), periplasmatic
   H+ [periplasm] + L-lysine [cytoplasm] => H+ [cytoplasm] + L-lysine [periplasm]

9. L-lysine diffusion extracellular to periplasm
   L-lysine [extracellular] <=> L-lysine [periplasm]

10. L-lysine transport via ABC system, periplasmatic, EC 3.6.3.21
   ATP [cytoplasm] + H2O [cytoplasm] + L-lysine [periplasm] => ADP [cytoplasm] + H+ [cytoplasm] + L-lysine [cytoplasm] + phosphate [cytoplasm]

11. 1,5-Diaminopentane (cadaverine) export, periplasmatic
   1,5-Diaminopentane [cytoplasm] => 1,5-Diaminopentane [periplasm]

12. meso-2,6-Diaminoheptanedioate diffusion extracellular to periplasm
   meso-2,6-Diaminoheptanedioate [extracellular] <=> meso-2,6-Diaminoheptanedioate [periplasm]

13. meso-2,6-Diaminoheptanedioate transport via proton symport, reversible, periplasmatic
   meso-2,6-Diaminoheptanedioate [periplasm] + H+ [periplasm] <=> meso-2,6-Diaminoheptanedioate [cytoplasm] + H+ [cytoplasm]

14. 2-Hydroxyphenylacetate diffusion extracellular to periplasm
   2-Hydroxyphenylacetate [extracellular] <=> 2-Hydroxyphenylacetate [periplasm]

15. 2-Hydroxyphenylacetate transport in via proton symport reversible, periplasmatic
   2-Hydroxyphenylacetate [periplasm] + H+ [periplasm] <=> 2-Hydroxyphenylacetate [cytoplasm] + H+ [cytoplasm]

16. (3,4-dihydroxyphenyl)acetate diffusion extracellular to periplasm
   (3,4-dihydroxyphenyl)acetate [extracellular] <=> (3,4-dihydroxyphenyl)acetate [periplasm]

17. (3,4-dihydroxyphenyl)acetate transport in via proton symport reversible, periplasmatic
   (3,4-dihydroxyphenyl)acetate [periplasm] + H+ [periplasm] <=> (3,4-dihydroxyphenyl)acetate [cytoplasm] + H+ [cytoplasm]

18. 3-Hydroxyphenylacetate diffusion extracellular to periplasm
   3-Hydroxyphenylacetate [extracellular] <=> 3-Hydroxyphenylacetate [periplasm]

19. 3-Hydroxyphenylacetate transport in via proton symport reversible, periplasmatic
   3-Hydroxyphenylacetate [periplasm] + H+ [periplasm] <=> 3-Hydroxyphenylacetate [cytoplasm] + H+ [cytoplasm]

20. 4-Aminobutanoate diffusion extracellular to periplasm
   4-Aminobutanoate [extracellular] <=> 4-Aminobutanoate [periplasm]

21. Transport of 4-Aminobutyrate  via Proton Symport, Reversible, periplasmatic
   4-Aminobutanoate [periplasm] + H+ [periplasm] <=> 4-Aminobutanoate [cytoplasm] + H+ [cytoplasm]

22. (4-hydroxyphenyl)acetaldehyde diffusion extracellular to periplasm
   (4-hydroxyphenyl)acetaldehyde [extracellular] <=> (4-hydroxyphenyl)acetaldehyde [periplasm]

23. (4-hydroxyphenyl)acetaldehyde transport in via proton symport reversible, periplasmatic
   (4-hydroxyphenyl)acetaldehyde [periplasm] + H+ [periplasm] <=> (4-hydroxyphenyl)acetaldehyde [cytoplasm] + H+ [cytoplasm]

24. 5-aminosalicylic acid (Mesalamine) diffusion extracellular to periplasm
   5-Aminosalicylic Acid (Mesalamine) [extracellular] <=> 5-Aminosalicylic Acid (Mesalamine) [periplasm]

25. 5-aminosalicylic acid permease, periplasmatic
   5-Aminosalicylic Acid (Mesalamine) [periplasm] <=> 5-Aminosalicylic Acid (Mesalamine) [cytoplasm]

26. 5-Fluorouracil diffusion extracellular to periplasm
   5-Fluorouracil [extracellular] <=> 5-Fluorouracil [periplasm]

27. 5-Fluorouracil transport via Faciliated Diffusion, periplasmatic
   5-Fluorouracil [periplasm] <=> 5-Fluorouracil [cytoplasm]

28. 7-Aminoclonazepam diffusion extracellular to periplasm
   7-Aminoclonazepam [extracellular] <=> 7-Aminoclonazepam [periplasm]

29. L-arabinitol diffusion extracellular to periplasm
   L-arabinitol [extracellular] <=> L-arabinitol [periplasm]

30. L-Arabitol Transport in via Proton Symporter, periplasmatic
   L-arabinitol [periplasm] + H+ [periplasm] <=> L-arabinitol [cytoplasm] + H+ [cytoplasm]

31. N-Acetyl-5-Aminosalicylic Acid permease, periplasmatic
   N-Acetyl-5-Aminosalicylic Acid [cytoplasm] <=> N-Acetyl-5-Aminosalicylic Acid [periplasm]

32. N-Acetyl-5-Aminosalicylic Acid diffusion extracellular to periplasm
   N-Acetyl-5-Aminosalicylic Acid [extracellular] <=> N-Acetyl-5-Aminosalicylic Acid [periplasm]

33. acetaldehyde diffusion extracellular to periplasm
   Acetaldehyde [extracellular] <=> Acetaldehyde [periplasm]

34. Acetaldehyde Reversible Transport, periplasmatic
   Acetaldehyde [periplasm] <=> Acetaldehyde [cytoplasm]

35. N-acetyl-D-glucosamine diffusion extracellular to periplasm
   N-acetyl-D-glucosamine [extracellular] <=> N-acetyl-D-glucosamine [periplasm]

36. N-Acetyl-D-glucosamine transport via PEP:Pyr PTS, periplasmatic
   N-acetyl-D-glucosamine [periplasm] + Phosphoenolpyruvate [cytoplasm] => N-acetyl-D-glucosamine 6-phosphate(2-) [cytoplasm] + Pyruvate [cytoplasm]

37. N-Acetylisoniazid permease, periplasmatic
   N-Acetylisoniazid [cytoplasm] <=> N-Acetylisoniazid [periplasm]

38. N-Acetylisoniazid diffusion extracellular to periplasm
   N-Acetylisoniazid [extracellular] <=> N-Acetylisoniazid [periplasm]

39. (R)-Acetoin diffusion extracellular to periplasm
   (R)-Acetoin [extracellular] <=> (R)-Acetoin [periplasm]

40. R acetoin diffusion, periplasmatic
   (R)-Acetoin [periplasm] <=> (R)-Acetoin [cytoplasm]

41. acetate diffusion extracellular to periplasm
   Acetate [extracellular] <=> Acetate [periplasm]

42. acetate transporter, periplasmatic
   Acetate [periplasm] <=> Acetate [cytoplasm]

43. Adenosine diffusion extracellular to periplasm
   Adenosine [extracellular] <=> Adenosine [periplasm]

44. Adenosine Transport Cnt3, periplasmatic
   Adenosine [periplasm] + H+ [periplasm] <=> Adenosine [cytoplasm] + H+ [cytoplasm]

45. Adenosylcobalamin diffusion extracellular to periplasm
   Adenosylcobalamin [extracellular] <=> Adenosylcobalamin [periplasm]

46. Adenosylcobalamin transport via ABC system, periplasmatic
   Adenosylcobalamin [periplasm] + ATP [cytoplasm] + H2O [cytoplasm] => Adenosylcobalamin [cytoplasm] + ADP [cytoplasm] + H+ [cytoplasm] + phosphate [cytoplasm]

47. Release of B12 by SIMPle Diffusion, periplasmatic
   Adenosylcobalamin [cytoplasm] => Adenosylcobalamin [periplasm]

48. 2-Oxoglutarate diffusion extracellular to periplasm
   2-Oxoglutarate [extracellular] <=> 2-Oxoglutarate [periplasm]

49. 2-oxoglutarate reversible transport via symport, periplasmatic
   2-Oxoglutarate [periplasm] + H+ [periplasm] <=> 2-Oxoglutarate [cytoplasm] + H+ [cytoplasm]

50. L-alanyl-L-aspartate diffusion extracellular to periplasm
   L-alanyl-L-aspartate [extracellular] <=> L-alanyl-L-aspartate [periplasm]

51. L-alanyl-L-aspartate transport via ABC system, periplasmatic
   L-alanyl-L-aspartate [periplasm] + ATP [cytoplasm] + H2O [cytoplasm] => ADP [cytoplasm] + L-alanyl-L-aspartate [cytoplasm] + H+ [cytoplasm] + phosphate [cytoplasm]

52. L-alanyl-L-glutamine diffusion extracellular to periplasm
   L-alanyl-L-glutamine [extracellular] <=> L-alanyl-L-glutamine [periplasm]

53. L-alanyl-L-glutamine transport via ABC system, periplasmatic
   L-alanyl-L-glutamine [periplasm] + ATP [cytoplasm] + H2O [cytoplasm] => ADP [cytoplasm] + L-alanyl-L-glutamine [cytoplasm] + H+ [cytoplasm] + phosphate [cytoplasm]

54. L-alanyl-L-glutamate diffusion extracellular to periplasm
   L-alanyl-L-glutamate [extracellular] <=> L-alanyl-L-glutamate [periplasm]

55. L-alanyl-L-glutamate transport via ABC system, periplasmatic
   L-alanyl-L-glutamate [periplasm] + ATP [cytoplasm] + H2O [cytoplasm] => ADP [cytoplasm] + L-alanyl-L-glutamate [cytoplasm] + H+ [cytoplasm] + phosphate [cytoplasm]

56. L-alanylglycine diffusion extracellular to periplasm
   L-alanylglycine [extracellular] <=> L-alanylglycine [periplasm]

57. L-alanylglycine transport via ABC system, periplasmatic
   L-alanylglycine [periplasm] + ATP [cytoplasm] + H2O [cytoplasm] => ADP [cytoplasm] + L-alanylglycine [cytoplasm] + H+ [cytoplasm] + phosphate [cytoplasm]

58. L-alanyl-L-histidine diffusion extracellular to periplasm
   L-alanyl-L-histidine [extracellular] <=> L-alanyl-L-histidine [periplasm]

59. L-alanyl-L-histidine transport via ABC system, periplasmatic
   L-alanyl-L-histidine [periplasm] + ATP [cytoplasm] + H2O [cytoplasm] => ADP [cytoplasm] + L-alanyl-L-histidine [cytoplasm] + H+ [cytoplasm] + phosphate [cytoplasm]

60. L-alanyl-L-leucine diffusion extracellular to periplasm
   L-alanyl-L-leucine [extracellular] <=> L-alanyl-L-leucine [periplasm]

61. L-alanyl-L-leucine transport via ABC system, periplasmatic
   L-alanyl-L-leucine [periplasm] + ATP [cytoplasm] + H2O [cytoplasm] => ADP [cytoplasm] + L-alanyl-L-leucine [cytoplasm] + H+ [cytoplasm] + phosphate [cytoplasm]

62. L-alanyl-L-threonine diffusion extracellular to periplasm
   L-alanyl-L-threonine [extracellular] <=> L-alanyl-L-threonine [periplasm]

63. L-alanyl-L-threonine transport via ABC system, periplasmatic
   L-alanyl-L-threonine [periplasm] + ATP [cytoplasm] + H2O [cytoplasm] => ADP [cytoplasm] + L-alanyl-L-threonine [cytoplasm] + H+ [cytoplasm] + phosphate [cytoplasm]

64. D-alanine diffusion extracellular to periplasm
   D-alanine [extracellular] <=> D-alanine [periplasm]

65. D-Alanine Transport via Proton Symport, periplasmatic
   D-alanine [periplasm] + H+ [periplasm] <=> D-alanine [cytoplasm] + H+ [cytoplasm]

66. L-alanine diffusion extracellular to periplasm
   L-alanine [extracellular] <=> L-alanine [periplasm]

67. L-Alanine Reversible Transport via Proton Symport, periplasmatic
   L-alanine [periplasm] + H+ [periplasm] <=> L-alanine [cytoplasm] + H+ [cytoplasm]

68. Allantoin diffusion extracellular to periplasm
   Allantoin [extracellular] <=> Allantoin [periplasm]

69. Allatoin transport in via proton symport, periplasmatic
   Allantoin [periplasm] + H+ [periplasm] <=> Allantoin [cytoplasm] + H+ [cytoplasm]

70. 7-Amino Nitrozepam diffusion extracellular to periplasm
   7-Amino Nitrozepam [extracellular] <=> 7-Amino Nitrozepam [periplasm]

71. Arabinotriose diffusion extracellular to periplasm
   Arabinotriose [extracellular] <=> Arabinotriose [periplasm]

72. L-arabinose diffusion extracellular to periplasm
   L-arabinose [extracellular] <=> L-arabinose [periplasm]

73. L-arabinose transport via ABC system, periplasmatic, EC 3.6.3.17
   L-arabinose [periplasm] + ATP [cytoplasm] + H2O [cytoplasm] => ADP [cytoplasm] + L-arabinose [cytoplasm] + H+ [cytoplasm] + phosphate [cytoplasm]

74. Arbutin diffusion extracellular to periplasm
   Arbutin [extracellular] <=> Arbutin [periplasm]

75. arbutin transport via PEP:Pyr PTS, periplasmatic
   Arbutin [periplasm] + Phosphoenolpyruvate [cytoplasm] => Arbutin 6-phosphate [cytoplasm] + Pyruvate [cytoplasm]

76. L-arginine diffusion extracellular to periplasm
   L-arginine [extracellular] <=> L-arginine [periplasm]

77. L-arginine transport via ABC system, periplasmatic, EC 3.6.3.21
   L-arginine [periplasm] + ATP [cytoplasm] + H2O [cytoplasm] => ADP [cytoplasm] + L-arginine [cytoplasm] + H+ [cytoplasm] + phosphate [cytoplasm]

78. Y+Lat2 Utilized Transport, periplasmatic
   L-arginine [periplasm] + Ornithine [cytoplasm] <=> L-arginine [cytoplasm] + Ornithine [periplasm]

79. ornithine transport via ABC system, periplasmatic, EC 3.6.3.21
   ATP [cytoplasm] + H2O [cytoplasm] + Ornithine [periplasm] => ADP [cytoplasm] + H+ [cytoplasm] + Ornithine [cytoplasm] + phosphate [cytoplasm]

80. Ornithine diffusion extracellular to periplasm
   Ornithine [extracellular] <=> Ornithine [periplasm]

81. arsenite diffusion extracellular to periplasm
   arsenite [extracellular] <=> arsenite [periplasm]

82. arsenite transport via diffusion, periplasmatic
   arsenite [periplasm] <=> arsenite [cytoplasm]

83. arsenate diffusion extracellular to periplasm
   arsenate [extracellular] <=> arsenate [periplasm]

84. Arsenate transport via permease, periplasmatic
   arsenate [periplasm] <=> arsenate [cytoplasm]

85. L-aspartate diffusion extracellular to periplasm
   L-aspartate [extracellular] <=> L-aspartate [periplasm]

86. L-aspartate transport via ABC system, periplasmatic, EC 3.6.3.21
   L-aspartate [periplasm] + ATP [cytoplasm] + H2O [cytoplasm] => ADP [cytoplasm] + L-aspartate [cytoplasm] + H+ [cytoplasm] + phosphate [cytoplasm]

87. Aspartate transport via proton symport (2 H) irreversible, periplasmatic
   L-aspartate [periplasm] + 2 H+ [periplasm] => L-aspartate [cytoplasm] + 2 H+ [cytoplasm]

88. L-asparate transport via proton symport (3 H), periplasmatic
   L-aspartate [periplasm] + 3 H+ [periplasm] => L-aspartate [cytoplasm] + 3 H+ [cytoplasm]

89. (R)-3-hydroxybutyrate diffusion extracellular to periplasm
   (R)-3-hydroxybutyrate [extracellular] <=> (R)-3-hydroxybutyrate [periplasm]

90. Transport of (R)-3-hydroxybutanoate [extraorganism-cytosol](passive), periplasmatic
   (R)-3-hydroxybutyrate [periplasm] <=> (R)-3-hydroxybutyrate [cytoplasm]

91. R 2 3 Butanediol diffusion extracellular to periplasm
   R R 2 3 Butanediol [extracellular] <=> R R 2 3 Butanediol [periplasm]

92. R R butanediol transport inout via diffusion reversible, periplasmatic
   R R 2 3 Butanediol [cytoplasm] <=> R R 2 3 Butanediol [periplasm]

93. butanesulfonate diffusion extracellular to periplasm
   butanesulfonate [extracellular] <=> butanesulfonate [periplasm]

94. butanesulfonate transport via ABC system, periplasmatic
   ATP [cytoplasm] + butanesulfonate [periplasm] + H2O [cytoplasm] => ADP [cytoplasm] + butanesulfonate [cytoplasm] + H+ [cytoplasm] + phosphate [cytoplasm]

95. Benzamide transport via proton symport, periplasm
   Benzamide [periplasm] + H+ [periplasm] <=> Benzamide [cytoplasm] + H+ [cytoplasm]

96. beta-glucuronidase reaction product export Benzoate, periplasmatic
   benzoate [cytoplasm] => benzoate [periplasm]

97. benzoate diffusion extracellular to periplasm
   benzoate [extracellular] <=> benzoate [periplasm]

98. chenodeoxycholate diffusion extracellular to periplasm
   chenodeoxycholate [extracellular] <=> chenodeoxycholate [periplasm]

99. calcium(2+) diffusion extracellular to periplasm, EC 3.6.3.8
   calcium(2+) [extracellular] <=> calcium(2+) [periplasm]

100. Calcium transport via proton antiport, irreversible, periplasmatic
   calcium(2+) [periplasm] + H+ [cytoplasm] => calcium(2+) [cytoplasm] + H+ [periplasm]

101. Cob(I)alamin diffusion extracellular to periplasm
   Cob(I)alamin [extracellular] <=> Cob(I)alamin [periplasm]

102. Cob(1)alamin transport via ABC system, periplasmatic, EC 3.6.3.33
   ATP [cytoplasm] + Cob(I)alamin [periplasm] + H2O [cytoplasm] => ADP [cytoplasm] + Cob(I)alamin [cytoplasm] + H+ [cytoplasm] + phosphate [cytoplasm]

103. Cobalamin secretion, periplasmatic
   Cob(I)alamin [cytoplasm] => Cob(I)alamin [periplasm]

104. Cob(II)alamin diffusion extracellular to periplasm
   Cob(II)alamin [extracellular] <=> Cob(II)alamin [periplasm]

105. Cob(II)alamin transport via ABC system, periplasmatic
   ATP [cytoplasm] + Cob(II)alamin [periplasm] + H2O [cytoplasm] => ADP [cytoplasm] + Cob(II)alamin [cytoplasm] + H+ [cytoplasm] + phosphate [cytoplasm]

106. cadmium transport out via ABC system, periplasmatic
   ATP [cytoplasm] + Cadmium [cytoplasm] + H2O [cytoplasm] => ADP [cytoplasm] + Cadmium [periplasm] + H+ [cytoplasm] + phosphate [cytoplasm]

107. Cadmium diffusion extracellular to periplasm
   Cadmium [extracellular] <=> Cadmium [periplasm]

108. cellobiose diffusion extracellular to periplasm
   cellobiose [extracellular] <=> cellobiose [periplasm]

109. cellobiose transport via PEPPyr PTS, periplasmatic
   cellobiose [periplasm] + Phosphoenolpyruvate [cytoplasm] => 6-Phospho-beta-D-glucosyl-(1,4)-D-glucose [cytoplasm] + Pyruvate [cytoplasm]

110. L-cysteinylglycine diffusion extracellular to periplasm
   L-cysteinylglycine [extracellular] <=> L-cysteinylglycine [periplasm]

111. L-cysteinylglycine transport via ABC system, periplasmatic
   ATP [cytoplasm] + L-cysteinylglycine [periplasm] + H2O [cytoplasm] => ADP [cytoplasm] + L-cysteinylglycine [cytoplasm] + H+ [cytoplasm] + phosphate [cytoplasm]

112. Chloramphenicol diffusion extracellular to periplasm
   Chloramphenicol [extracellular] <=> Chloramphenicol [periplasm]

113. Cholate diffusion extracellular to periplasm
   Cholate [extracellular] <=> Cholate [periplasm]

114. Choline diffusion extracellular to periplasm
   Choline [extracellular] <=> Choline [periplasm]

115. choline transport via proton symport, reversible, periplasmatic
   Choline [periplasm] + H+ [periplasm] <=> Choline [cytoplasm] + H+ [cytoplasm]

116. Citrate diffusion extracellular to periplasm
   Citrate [extracellular] <=> Citrate [periplasm]

117. citrate transport in via proton symport, periplasmatic
   Citrate [periplasm] + H+ [periplasm] => Citrate [cytoplasm] + H+ [cytoplasm]

118. iron (III) dicitrate transport via ABC system, periplasmatic
   ATP [cytoplasm] + 2 Citrate [periplasm] + Fe3+ [periplasm] + H2O [cytoplasm] => ADP [cytoplasm] + 2 Citrate [cytoplasm] + Fe3+ [cytoplasm] + H+ [cytoplasm] + phosphate [cytoplasm]

119. Chloride diffusion extracellular to periplasm
   Chloride [extracellular] <=> Chloride [periplasm]

120. Major Facilitator(MFS) TCDB:2.A.1.14.6, periplasmatic
   Chloride [periplasm] <=> Chloride [cytoplasm]

121. carbon dioxide diffusion extracellular to periplasm
   CO2 [extracellular] <=> CO2 [periplasm]

122. CO2 Transporter via Diffusion, periplasmatic
   CO2 [periplasm] <=> CO2 [cytoplasm]

123. Co2+ diffusion extracellular to periplasm
   Co2+ [extracellular] <=> Co2+ [periplasm]

124. cobalt transport in/out via permease (no H+), periplasmatic
   Co2+ [cytoplasm] <=> Co2+ [periplasm]

125. cytosine diffusion extracellular to periplasm
   cytosine [extracellular] <=> cytosine [periplasm]

126. cytosine transport in via proton symport, periplasmatic
   cytosine [periplasm] + H+ [periplasm] => cytosine [cytoplasm] + H+ [cytoplasm]

127. Cu2+ diffusion extracellular to periplasm
   Cu2+ [extracellular] <=> Cu2+ [periplasm]

128. Copper transport via ABC system, periplasmatic
   ATP [cytoplasm] + Cu2+ [periplasm] + H2O [cytoplasm] => ADP [cytoplasm] + Cu2+ [cytoplasm] + H+ [cytoplasm] + phosphate [cytoplasm]

129. Copper export via ATPase, periplasmatic
   ATP [cytoplasm] + Cu2+ [cytoplasm] + H2O [cytoplasm] => ADP [cytoplasm] + Cu2+ [periplasm] + H+ [cytoplasm] + phosphate [cytoplasm]

130. Cytidine diffusion extracellular to periplasm
   Cytidine [extracellular] <=> Cytidine [periplasm]

131. Cytidine Transport in via Proton Symport, Reversible, periplasmatic
   Cytidine [periplasm] + H+ [periplasm] <=> Cytidine [cytoplasm] + H+ [cytoplasm]

132. Clonazepam diffusion extracellular to periplasm
   Clonazepam [extracellular] <=> Clonazepam [periplasm]

133. diacetyl transport out via proton antiport, periplasmatic
   Diacetyl [cytoplasm] + H+ [periplasm] => Diacetyl [periplasm] + H+ [cytoplasm]

134. Diacetyl diffusion extracellular to periplasm
   Diacetyl [extracellular] <=> Diacetyl [periplasm]

135. 2-deoxyadenosine diffusion extracellular to periplasm
   2-deoxyadenosine [extracellular] <=> 2-deoxyadenosine [periplasm]

136. deoxyadenosine transport in via proton symport reversible, periplasmatic
   2-deoxyadenosine [periplasm] + H+ [periplasm] <=> 2-deoxyadenosine [cytoplasm] + H+ [cytoplasm]

137. deoxycholic acid diffusion extracellular to periplasm
   deoxycholic acid [extracellular] <=> deoxycholic acid [periplasm]

138. Deoxycytidine diffusion extracellular to periplasm
   Deoxycytidine [extracellular] <=> Deoxycytidine [periplasm]

139. deoxycytidine transport in via proton symport reversible, periplasmatic
   Deoxycytidine [periplasm] + H+ [periplasm] <=> Deoxycytidine [cytoplasm] + H+ [cytoplasm]

140. Gemcitabine diffusion extracellular to periplasm
   Gemcitabine [extracellular] <=> Gemcitabine [periplasm]

141. Cytidine Deaminase (Gemcitabine), periplasmatic
   Gemcitabine + H2O + H+ => 2,2-Difluorodeoxyuridine + Ammonium  (periplasm)

142. 2,2-Difluorodeoxyuridine diffusion extracellular to periplasm
   2,2-Difluorodeoxyuridine [extracellular] <=> 2,2-Difluorodeoxyuridine [periplasm]

143. glycochenodeoxycholate diffusion extracellular to periplasm
   glycochenodeoxycholate [extracellular] <=> glycochenodeoxycholate [periplasm]

144. Deoxyguanosine diffusion extracellular to periplasm
   Deoxyguanosine [extracellular] <=> Deoxyguanosine [periplasm]

145. deoxyguanosine transport in via proton symport, periplasmatic
   Deoxyguanosine [periplasm] + H+ [periplasm] => Deoxyguanosine [cytoplasm] + H+ [cytoplasm]

146. 2,3-dihydroxicinnamic acid diffusion extracellular to periplasm
   2,3-dihydroxicinnamic acid [extracellular] <=> 2,3-dihydroxicinnamic acid [periplasm]

147. 2,3-dihydroxicinnamic acid transport in via proton symport reversible, periplasmatic
   2,3-dihydroxicinnamic acid [periplasm] + H+ [periplasm] <=> 2,3-dihydroxicinnamic acid [cytoplasm] + H+ [cytoplasm]

148. 3-(2,3-Dihydroxyphenyl)propanoate diffusion extracellular to periplasm
   3-(2,3-Dihydroxyphenyl)propanoate [extracellular] <=> 3-(2,3-Dihydroxyphenyl)propanoate [periplasm]

149. 3-(2,3-Dihydroxyphenyl)propanoate transport in via proton symport reversible, periplasmatic
   3-(2,3-Dihydroxyphenyl)propanoate [periplasm] + H+ [periplasm] <=> 3-(2,3-Dihydroxyphenyl)propanoate [cytoplasm] + H+ [cytoplasm]

150. Deoxyinosine diffusion extracellular to periplasm
   Deoxyinosine [extracellular] <=> Deoxyinosine [periplasm]

151. deoxyinosine transport in via proton symport, periplasmatic
   Deoxyinosine [periplasm] + H+ [periplasm] => Deoxyinosine [cytoplasm] + H+ [cytoplasm]

152. 2-deoxy-D-ribose diffusion extracellular to periplasm
   2-deoxy-D-ribose [extracellular] <=> 2-deoxy-D-ribose [periplasm]

153. Deoxyribose transport via ABC system, periplasmatic
   ATP [cytoplasm] + 2-deoxy-D-ribose [periplasm] + H2O [cytoplasm] => ADP [cytoplasm] + 2-deoxy-D-ribose [cytoplasm] + H+ [cytoplasm] + phosphate [cytoplasm]

154. Deoxyuridine diffusion extracellular to periplasm
   Deoxyuridine [extracellular] <=> Deoxyuridine [periplasm]

155. deoxyuridine transport in via proton symport, periplasmatic
   Deoxyuridine [periplasm] + H+ [periplasm] => Deoxyuridine [cytoplasm] + H+ [cytoplasm]

156. etha[c] diffusion extracellular to periplasm
   Ethanolamine [extracellular] <=> Ethanolamine [periplasm]

157. Ethanolamine transport in via proton symport, periplasmatic
   Ethanolamine [periplasm] + H+ [periplasm] => Ethanolamine [cytoplasm] + H+ [cytoplasm]

158. ethanesulfonate diffusion extracellular to periplasm
   ethanesulfonate [extracellular] <=> ethanesulfonate [periplasm]

159. ethanesulfonate transport via ABC system, periplasmatic
   ATP [cytoplasm] + ethanesulfonate [periplasm] + H2O [cytoplasm] => ADP [cytoplasm] + ethanesulfonate [cytoplasm] + H+ [cytoplasm] + phosphate [cytoplasm]

160. ethanol diffusion extracellular to periplasm
   Ethanol [extracellular] <=> Ethanol [periplasm]

161. ethanol reversible transport via proton symport, periplasmatic
   Ethanol [periplasm] + H+ [periplasm] <=> Ethanol [cytoplasm] + H+ [cytoplasm]

162. formaldehyde diffusion extracellular to periplasm
   formaldehyde [extracellular] <=> formaldehyde [periplasm]

163. Free Diffusion, periplasmatic
   formaldehyde [periplasm] <=> formaldehyde [cytoplasm]

164. 5-Fluorocytosine diffusion extracellular to periplasm
   5-Fluorocytosine [extracellular] <=> 5-Fluorocytosine [periplasm]

165. 5-fluorocytosine transport via Faciliated Diffusion, periplasmatic
   5-Fluorocytosine [periplasm] <=> 5-Fluorocytosine [cytoplasm]

166. Fe2+ diffusion extracellular to periplasm
   Fe2+ [extracellular] <=> Fe2+ [periplasm]

167. iron (II) transport via ABC system, periplasmatic
   ATP [cytoplasm] + Fe2+ [periplasm] + H2O [cytoplasm] => ADP [cytoplasm] + Fe2+ [cytoplasm] + H+ [cytoplasm] + phosphate [cytoplasm]

168. Fe3+ diffusion extracellular to periplasm
   Fe3+ [extracellular] <=> Fe3+ [periplasm]

169. iron (III) transport via ABC system, periplasmatic, EC 3.6.3.30
   ATP [cytoplasm] + Fe3+ [periplasm] + H2O [cytoplasm] => ADP [cytoplasm] + Fe3+ [cytoplasm] + H+ [cytoplasm] + phosphate [cytoplasm]

170. iron III transport, periplasmatic
   Fe3+ [periplasm] => Fe3+ [cytoplasm]

171. Ferrichrome diffusion extracellular to periplasm
   Ferrichrome [extracellular] <=> Ferrichrome [periplasm]

172. Ferrichrome transport via ABC module, periplasmatic, EC 3.6.3.34
   ATP [cytoplasm] + Ferrichrome [periplasm] + H2O [cytoplasm] => ADP [cytoplasm] + Ferrichrome [cytoplasm] + H+ [cytoplasm] + phosphate [cytoplasm]

173. Formate diffusion extracellular to periplasm
   Formate [extracellular] <=> Formate [periplasm]

174. formate transport in via proton symport, periplasmatic
   Formate [periplasm] + H+ [periplasm] <=> Formate [cytoplasm] + H+ [cytoplasm]

175. D-Fructose diffusion extracellular to periplasm
   D-Fructose [extracellular] <=> D-Fructose [periplasm]

176. D-fructose transport via PEP:Pyr PTS, periplasmatic
   D-Fructose [periplasm] + Phosphoenolpyruvate [cytoplasm] => D-Fructose 1-phosphate [cytoplasm] + Pyruvate [cytoplasm]

177. Transport of D-Fructose via Uniport, periplasmatic
   D-Fructose [periplasm] <=> D-Fructose [cytoplasm]

178. L-Fucose 1-phosphate diffusion extracellular to periplasm
   L-Fucose 1-phosphate [extracellular] <=> L-Fucose 1-phosphate [periplasm]

179. Fucose 1-phosphate transport via phosphate antiport, periplasmatic
   L-Fucose 1-phosphate [periplasm] + 2 phosphate [cytoplasm] <=> L-Fucose 1-phosphate [cytoplasm] + 2 phosphate [periplasm]

180. L-fucose diffusion extracellular to periplasm
   L-fucose [extracellular] <=> L-fucose [periplasm]

181. L-fucose transport via proton symport (2 per proton), periplasmatic
   2 L-fucose [periplasm] + H+ [periplasm] <=> 2 L-fucose [cytoplasm] + H+ [cytoplasm]

182. Fumarate diffusion extracellular to periplasm
   Fumarate [extracellular] <=> Fumarate [periplasm]

183. Fumarate transport via proton symport (2 H), periplasmatic
   Fumarate [periplasm] + 2 H+ [periplasm] => Fumarate [cytoplasm] + 2 H+ [cytoplasm]

184. Fumarate transport via diffusion, periplasmatic
   Fumarate [cytoplasm] <=> Fumarate [periplasm]

185. D-Glucose 6-phosphate diffusion extracellular to periplasm
   D-Glucose 6-phosphate [extracellular] <=> D-Glucose 6-phosphate [periplasm]

186. Glucose-6-phosphate transport via phosphate antiport, periplasmatic
   D-Glucose 6-phosphate [periplasm] + 2 phosphate [cytoplasm] => D-Glucose 6-phosphate [cytoplasm] + 2 phosphate [periplasm]

187. D-Galactonate diffusion extracellular to periplasm
   D-Galactonate [extracellular] <=> D-Galactonate [periplasm]

188. D-galactonate transport via proton symport, reversible, periplasmatic
   D-Galactonate [periplasm] + H+ [periplasm] <=> D-Galactonate [cytoplasm] + H+ [cytoplasm]

189. D-Galactarate diffusion extracellular to periplasm
   D-Galactarate [extracellular] <=> D-Galactarate [periplasm]

190. galactarate transport in via proton symport, periplasmatic
   D-Galactarate [periplasm] + H+ [periplasm] <=> D-Galactarate [cytoplasm] + H+ [cytoplasm]

191. galactitol diffusion extracellular to periplasm
   galactitol [extracellular] <=> galactitol [periplasm]

192. Galactitol transport via PEP:Pyr PTS, periplasmatic
   galactitol [periplasm] + Phosphoenolpyruvate [cytoplasm] => Galactitol 1-phosphate [cytoplasm] + Pyruvate [cytoplasm]

193. galacturonate transport in via proton symport, periplasmatic
   D-Galacturonate [cytoplasm] + H+ [cytoplasm] <=> D-Galacturonate [periplasm] + H+ [periplasm]

194. D-Galacturonate diffusion extracellular to periplasm
   D-Galacturonate [extracellular] <=> D-Galacturonate [periplasm]

195. D-Galactose diffusion extracellular to periplasm
   D-Galactose [extracellular] <=> D-Galactose [periplasm]

196. D-galactose transport via ABC system, periplasmatic, EC 3.6.3.17
   ATP [cytoplasm] + D-Galactose [periplasm] + H2O [cytoplasm] => ADP [cytoplasm] + D-Galactose [cytoplasm] + H+ [cytoplasm] + phosphate [cytoplasm]

197. Galactose Transport (Uniport), periplasmatic
   D-Galactose [periplasm] <=> D-Galactose [cytoplasm]

198. D-Galactose Transport via Proton Symport, periplasmatic
   D-Galactose [periplasm] + 2 H+ [periplasm] => D-Galactose [cytoplasm] + 2 H+ [cytoplasm]

199. D-Glucosamine diffusion extracellular to periplasm
   D-Glucosamine [extracellular] <=> D-Glucosamine [periplasm]

200. D-glucosamine transport via PEP:Pyr PTS, periplasmatic
   D-Glucosamine [periplasm] + Phosphoenolpyruvate [cytoplasm] => D-Glucosamine 6-phosphate [cytoplasm] + Pyruvate [cytoplasm]

201. Glycocholate diffusion extracellular to periplasm
   glycocholate [extracellular] <=> glycocholate [periplasm]

202. D-gluconate diffusion extracellular to periplasm
   D-gluconate [extracellular] <=> D-gluconate [periplasm]

203. D-gluconate transport via proton symport, reversible, periplasmatic
   D-gluconate [periplasm] + H+ [periplasm] <=> D-gluconate [cytoplasm] + H+ [cytoplasm]

204. D-glucarate(2-) diffusion extracellular to periplasm
   D-glucarate(2-) [extracellular] <=> D-glucarate(2-) [periplasm]

205. glucarate transport in via proton symport, periplasmatic
   D-glucarate(2-) [periplasm] + H+ [periplasm] <=> D-glucarate(2-) [cytoplasm] + H+ [cytoplasm]

206. D-glucuronate diffusion extracellular to periplasm
   D-glucuronate [extracellular] <=> D-glucuronate [periplasm]

207. glucuronate transport in via proton symport, periplasmatic
   D-glucuronate [periplasm] + H+ [periplasm] <=> D-glucuronate [cytoplasm] + H+ [cytoplasm]

208. D-glucose diffusion extracellular to periplasm
   D-glucose [extracellular] <=> D-glucose [periplasm]

209. D-glucose transport via ABC system, periplasmatic, EC 3.6.3.17
   ATP [cytoplasm] + D-glucose [periplasm] + H2O [cytoplasm] => ADP [cytoplasm] + D-glucose [cytoplasm] + H+ [cytoplasm] + phosphate [cytoplasm]

210. D-glucose transport via PEP:Pyr PTS, periplasmatic
   D-glucose [periplasm] + Phosphoenolpyruvate [cytoplasm] => D-Glucose 6-phosphate [cytoplasm] + Pyruvate [cytoplasm]

211. D-glucose transport in via proton symport, periplasmatic
   D-glucose [periplasm] + H+ [periplasm] => D-glucose [cytoplasm] + H+ [cytoplasm]

212. L-glutamine diffusion extracellular to periplasm
   L-glutamine [extracellular] <=> L-glutamine [periplasm]

213. L-glutamine transport via ABC system, periplasmatic, EC 3.6.3.21
   ATP [cytoplasm] + L-glutamine [periplasm] + H2O [cytoplasm] => ADP [cytoplasm] + L-glutamine [cytoplasm] + H+ [cytoplasm] + phosphate [cytoplasm]

214. L-glutamate diffusion extracellular to periplasm
   L-glutamate [extracellular] <=> L-glutamate [periplasm]

215. L-glutamate transport via ABC system, periplasmatic, EC 3.6.3.21
   ATP [cytoplasm] + L-glutamate [periplasm] + H2O [cytoplasm] => ADP [cytoplasm] + L-glutamate [cytoplasm] + H+ [cytoplasm] + phosphate [cytoplasm]

216. L-glutamate transport via proton symport, reversible, periplasmatic
   L-glutamate [periplasm] + H+ [periplasm] <=> L-glutamate [cytoplasm] + H+ [cytoplasm]

217. Major Facilitator (Mfs) Tcdb:2.A.18.6.3, periplasmatic
   L-glutamate [periplasm] + Sodium [periplasm] => L-glutamate [cytoplasm] + Sodium [cytoplasm]

218. Glycyl-L-asparagine diffusion extracellular to periplasm
   Glycyl-L-asparagine [extracellular] <=> Glycyl-L-asparagine [periplasm]

219. Glycyl-L-asparagine transport via ABC system, periplasmatic
   ATP [cytoplasm] + Glycyl-L-asparagine [periplasm] + H2O [cytoplasm] => ADP [cytoplasm] + Glycyl-L-asparagine [cytoplasm] + H+ [cytoplasm] + phosphate [cytoplasm]

220. Glycyl-L-aspartate diffusion extracellular to periplasm
   Glycyl-L-aspartate [extracellular] <=> Glycyl-L-aspartate [periplasm]

221. Glycyl-L-aspartate transport via ABC system, periplasmatic
   ATP [cytoplasm] + Glycyl-L-aspartate [periplasm] + H2O [cytoplasm] => ADP [cytoplasm] + Glycyl-L-aspartate [cytoplasm] + H+ [cytoplasm] + phosphate [cytoplasm]

222. glycine betaine diffusion extracellular to periplasm
   glycine betaine [extracellular] <=> glycine betaine [periplasm]

223. Glycine betaine transport via ABC system, periplasmatic
   ATP [cytoplasm] + glycine betaine [periplasm] + H2O [cytoplasm] => ADP [cytoplasm] + glycine betaine [cytoplasm] + H+ [cytoplasm] + phosphate [cytoplasm]

224. Glycine betaine transport via proton symport, reversible, periplasmatic
   glycine betaine [periplasm] + H+ [periplasm] <=> glycine betaine [cytoplasm] + H+ [cytoplasm]

225. Glycerol 3-phosphate diffusion extracellular to periplasm
   Glycerol 3-phosphate [extracellular] <=> Glycerol 3-phosphate [periplasm]

226. sn-Glycerol 3-phosphate transport via ABC system, periplasmatic, EC 3.6.3.20
   ATP [cytoplasm] + Glycerol 3-phosphate [periplasm] + H2O [cytoplasm] => ADP [cytoplasm] + Glycerol 3-phosphate [cytoplasm] + H+ [cytoplasm] + phosphate [cytoplasm]

227. glycerol-3-phosphate transport in via proton symport irreversible, periplasmatic
   Glycerol 3-phosphate [periplasm] + H+ [periplasm] => Glycerol 3-phosphate [cytoplasm] + H+ [cytoplasm]

228. Gly-Cys diffusion extracellular to periplasm
   Gly-Cys [extracellular] <=> Gly-Cys [periplasm]

229. Gly-Cys ABC transporter, periplasmatic
   ATP [cytoplasm] + Gly-Cys [periplasm] + H2O [cytoplasm] => ADP [cytoplasm] + Gly-Cys [cytoplasm] + H+ [cytoplasm] + phosphate [cytoplasm]

230. Glycerol diffusion extracellular to periplasm
   Glycerol [extracellular] <=> Glycerol [periplasm]

231. Glycerol Transport via Channel, periplasmatic
   Glycerol [cytoplasm] <=> Glycerol [periplasm]

232. Glycyl-L-glutamine diffusion extracellular to periplasm
   Glycyl-L-glutamine [extracellular] <=> Glycyl-L-glutamine [periplasm]

233. Glycyl-L-glutamine transport via ABC system, periplasmatic
   ATP [cytoplasm] + Glycyl-L-glutamine [periplasm] + H2O [cytoplasm] => ADP [cytoplasm] + Glycyl-L-glutamine [cytoplasm] + H+ [cytoplasm] + phosphate [cytoplasm]

234. Glycyl-L-glutamate diffusion extracellular to periplasm
   Glycyl-L-glutamate [extracellular] <=> Glycyl-L-glutamate [periplasm]

235. Glycyl-L-glutamate transport via ABC system, periplasmatic
   ATP [cytoplasm] + Glycyl-L-glutamate [periplasm] + H2O [cytoplasm] => ADP [cytoplasm] + Glycyl-L-glutamate [cytoplasm] + H+ [cytoplasm] + phosphate [cytoplasm]

236. Glycylleucine diffusion extracellular to periplasm
   Glycylleucine [extracellular] <=> Glycylleucine [periplasm]

237. Transport of Glycylleucine by the Apical Pept1 Amino Acid Transporters, periplasmatic
   Glycylleucine [periplasm] + H+ [periplasm] => Glycylleucine [cytoplasm] + H+ [cytoplasm]

Subsystem: Transport, periplasmatic